Gut microbiome atlas model msp_0343: Arachidonic acid metabolism
Organism: [Clostridium] sp. CAG:413 (metagenomic species pangenome msp_0343)
4 reactions.
The model file names no subsystems; reactions are grouped by the subsystem or pathway that their identifiers have in BiGG, VMH, KEGG or MetaCyc, so a group may be only a fragment of its pathway.

- H2O + 14,15-EET => 14,15-DHET in the cytosol. 14,15-EET hydrolase (EC 3.3.2.10), no gene assigned.
- H2O + 11,12-EET => 11,12-DHET in the cytosol. 11,12-EET hydrolase (EC 3.3.2.10), no gene assigned.
- H2O + 8,9-EET => 8,9-DHET in the cytosol. 8,9-EET hydrolase (EC 3.3.2.10), no gene assigned.
- H2O + 5,6-EET => 5,6-DHET in the cytosol. 5,6-EET hydrolase (EC 3.3.2.10), no gene assigned.